Cardiolipin Biosynthesis CL(20:4(5Z,8Z,11Z,14Z)/22:5(4Z,7Z,10Z,13Z,16Z)/22:5(4Z,7Z,10Z,13Z,16Z)/20:4(5Z,8Z,11Z,14Z)) (SMP0095218, PW096239)

Organism: Rattus norvegicus
Category: Metabolic

Description:
Cardiolipin (CL) is an important component of the inner mitochondrial membrane where it constitutes about 20% of the total lipid composition. It is essential for the optimal function of numerous enzymes that are involved in mitochondrial energy metabolism (Wikipedia). Cardiolipin biosynthesis occurs mainly in the mitochondria, but there also exists an alternative synthesis route for CDP-diacylglycerol that takes place in the endoplasmic reticulum. This second route may supplement this pathway. All membrane-localized enzymes are coloured dark green in the image. First, dihydroxyacetone phosphate (or glycerone phosphate) from glycolysis is used by the cytosolic enzyme glycerol-3-phosphate dehydrogenase [NAD(+)] to synthesize sn-glycerol 3-phosphate. Second, the mitochondrial outer membrane enzyme glycerol-3-phosphate acyltransferase esterifies an acyl-group to the sn-1 position of sn-glycerol 3-phosphate to form 1-acyl-sn-glycerol 3-phosphate (lysophosphatidic acid or LPA). Third, the enzyme 1-acyl-sn-glycerol-3-phosphate acyltransferase converts LPA into phosphatidic acid (PA or 1,2-diacyl-sn-glycerol 3-phosphate) by esterifying an acyl-group to the sn-2 position of the glycerol backbone. PA is then transferred to the inner mitochondrial membrane to continue cardiolipin synthesis. Fourth, magnesium-dependent phosphatidate cytidylyltransferase catalyzes the conversion of PA into CDP-diacylglycerol. Fifth, CDP-diacylglycerol--glycerol-3-phosphate 3-phosphatidyltransferase synthesizes phosphatidylglycerophosphate (PGP). Sixth, phosphatidylglycerophosphatase and protein-tyrosine phosphatase dephosphorylates PGP to form phosphatidylglycerol (PG). Last, cardiolipin synthase catalyzes the synthesis of cardiolipin by transferring a phosphatidyl group from a second CDP-diacylglycerol to PG. It requires a divalent metal cation cofactor.

Steps:
1. NADH + Dihydroxyacetone phosphate + Hydrogen Ion => NAD + Glycerol 3-phosphate; catalysed by Glycerol-3-phosphate dehydrogenase [NAD(+)], cytoplasmic (Gpd1l)
2. Arachidonyl-CoA + Glycerol 3-phosphate => Coenzyme A + LPA(20:4(5Z,8Z,11Z,14Z)/0:0); catalysed by Glycerol-3-phosphate acyltransferase 2, mitochondrial (Gpat2)
3. Osbondoyl-CoA + LPA(20:4(5Z,8Z,11Z,14Z)/0:0) => Coenzyme A + PA(20:4(5Z,8Z,11Z,14Z)/22:5(4Z,7Z,10Z,13Z,16Z)); catalysed by 1-acylglycerol-3-phosphate O-acyltransferase 1
4. Transport: PA(20:4(5Z,8Z,11Z,14Z)/22:5(4Z,7Z,10Z,13Z,16Z)) [Mitochondrial Outer Membrane] => PA(20:4(5Z,8Z,11Z,14Z)/22:5(4Z,7Z,10Z,13Z,16Z)) [Mitochondrial Inner Membrane]
5. Cytidine triphosphate + PA(20:4(5Z,8Z,11Z,14Z)/22:5(4Z,7Z,10Z,13Z,16Z)) => Pyrophosphate + CDP-DG(20:4(5Z,8Z,11Z,14Z)/22:5(4Z,7Z,10Z,13Z,16Z)); catalysed by Phosphatidate cytidylyltransferase (Cds2); EC 2.7.7.41
6. Glycerol 3-phosphate + CDP-DG(20:4(5Z,8Z,11Z,14Z)/22:5(4Z,7Z,10Z,13Z,16Z)) => Cytidine monophosphate + PGP(20:4(5Z,8Z,11Z,14Z)/22:5(4Z,7Z,10Z,13Z,16Z)); catalysed by CDP-diacylglycerol--glycerol-3-phosphate 3-phosphatidyltransferase (Pgs1); EC 2.7.8.5
7. Water + PGP(20:4(5Z,8Z,11Z,14Z)/22:5(4Z,7Z,10Z,13Z,16Z)) => PG(20:4(5Z,8Z,11Z,14Z)/22:5(4Z,7Z,10Z,13Z,16Z)) + Phosphate; catalysed by Phosphatidylglycerophosphatase and protein-tyrosine phosphatase 1 (Ptpmt1)
8. PG(20:4(5Z,8Z,11Z,14Z)/22:5(4Z,7Z,10Z,13Z,16Z)) + CDP-DG(22:5(4Z,7Z,10Z,13Z,16Z)/20:4(5Z,8Z,11Z,14Z)) => Cytidine monophosphate + CL(20:4(5Z,8Z,11Z,14Z)/22:5(4Z,7Z,10Z,13Z,16Z)/22:5(4Z,7Z,10Z,13Z,16Z)/20:4(5Z,8Z,11Z,14Z)); catalysed by Cardiolipin synthase (CMP-forming) (Crls1)

Linked pathways:
Glycolysis via Dihydroxyacetone phosphate

Proteins:
Phosphatidate cytidylyltransferase (Cds2, G3V8W2); Phosphatidylglycerophosphatase and protein-tyrosine phosphatase 1 (Ptpmt1, G3V7B6); CDP-diacylglycerol--glycerol-3-phosphate 3-phosphatidyltransferase (Pgs1, D4A5W8); Cardiolipin synthase (CMP-forming) (Crls1, Q5U2V5); Glycerol-3-phosphate dehydrogenase [NAD(+)] (Gpd1l, D3ZAP9); Glycerol-3-phosphate acyltransferase 2, mitochondrial (Gpat2, D3ZI76); 1-acylglycerol-3-phosphate O-acyltransferase 1

Metabolites:
Arachidonyl-CoA; CDP-DG(20:4(5Z,8Z,11Z,14Z)/22:5(4Z,7Z,10Z,13Z,16Z)); CDP-DG(22:5(4Z,7Z,10Z,13Z,16Z)/20:4(5Z,8Z,11Z,14Z)); CL(20:4(5Z,8Z,11Z,14Z)/22:5(4Z,7Z,10Z,13Z,16Z)/22:5(4Z,7Z,10Z,13Z,16Z)/20:4(5Z,8Z,11Z,14Z)); Coenzyme A; Cytidine monophosphate; Cytidine triphosphate; Dihydroxyacetone phosphate; Glycerol 3-phosphate; Hydrogen Ion; LPA(20:4(5Z,8Z,11Z,14Z)/0:0); NAD; NADH; Osbondoyl-CoA; PA(20:4(5Z,8Z,11Z,14Z)/22:5(4Z,7Z,10Z,13Z,16Z)); PG(20:4(5Z,8Z,11Z,14Z)/22:5(4Z,7Z,10Z,13Z,16Z)); PGP(20:4(5Z,8Z,11Z,14Z)/22:5(4Z,7Z,10Z,13Z,16Z)); Phosphate; Pyrophosphate; Water